A KEGG organism pathway
Organism: Flavobacterium acetivorans (Prokaryotes > Bacteria > Bacteroidota > Flavobacterium)
The steps and any description are KEGG's general ones. This genome's genes are matched to them by orthology.
Only part of this genome's gene assignments is listed here.

## Reaction sequence 1
1. Catechol <=> cis,cis-Muconate. Catechol + Oxygen <=> cis,cis-Muconate (R00817, EC 1.13.11.1). Catalysed by catechol 1,2-dioxygenase: catA (LNP19_12840).
2. cis,cis-Muconate <=> (S)-5-Oxo-2,5-dihydrofuran-2-acetate (R06989, EC 5.5.1.1). Catalysed by muconate cycloisomerase: LNP19_12850.
3. (S)-5-Oxo-2,5-dihydrofuran-2-acetate <=> 2-Oxo-2,3-dihydrofuran-5-acetate (R06990, EC 5.3.3.4). Catalysed by muconolactone D-isomerase: catC (LNP19_12845).
4. 2-Oxo-2,3-dihydrofuran-5-acetate <=> 3-Oxoadipate. 2-Oxo-2,3-dihydrofuran-5-acetate + H2O <=> 3-Oxoadipate (R02991, EC 3.1.1.24). Catalysed by 3-oxoadipate enol-lactonase: pcaD (LNP19_12815).

## Reaction sequence 2 (genes listed for only part of it)
1. D-Fructose 6-phosphate + D-Glyceraldehyde 3-phosphate <=> D-Erythrose 4-phosphate + D-Xylulose 5-phosphate. Reaction R01067.
2. D-Erythrose 4-phosphate + D-Fructose 6-phosphate <=> Sedoheptulose 7-phosphate + D-Glyceraldehyde 3-phosphate. Sedoheptulose 7-phosphate + D-Glyceraldehyde 3-phosphate <=> D-Erythrose 4-phosphate + D-Fructose 6-phosphate (R08575, EC 2.2.1.2). Catalysed by transaldolase: fsa (LNP19_10265).
3. Sedoheptulose 7-phosphate + D-Glyceraldehyde 3-phosphate <=> D-Ribose 5-phosphate + D-Xylulose 5-phosphate. Reaction R01641.
4. D-Xylulose 5-phosphate <=> D-Ribulose 5-phosphate. D-Ribulose 5-phosphate <=> D-Xylulose 5-phosphate (R01529, EC 5.1.3.1). Catalysed by ribulose-phosphate 3-epimerase: rpe (LNP19_06920).
5. D-Ribulose 5-phosphate <=> D-Ribose 5-phosphate. D-Ribose 5-phosphate <=> D-Ribulose 5-phosphate (R01056, EC 5.3.1.6). Catalysed by ribose 5-phosphate isomerase B: rpiB (LNP19_04180).

## Reaction sequence 3 (genes listed for only part of it)
1. CO2 + D-Ribulose 1,5-bisphosphate <=> 3-Phospho-D-glycerate. Reaction R00024.
2. 3-Phospho-D-glycerate <=> 3-Phospho-D-glyceroyl phosphate. Reaction R01512.
3. 3-Phospho-D-glyceroyl phosphate <=> D-Glyceraldehyde 3-phosphate. Reaction R01061 or R01063.
4. D-Glyceraldehyde 3-phosphate <=> Glycerone phosphate (R01015, EC 5.3.1.1). Catalysed by triosephosphate isomerase (TIM): tpiA (LNP19_13905).
5. D-Glyceraldehyde 3-phosphate + Glycerone phosphate <=> D-Fructose 1,6-bisphosphate. D-Fructose 1,6-bisphosphate <=> Glycerone phosphate + D-Glyceraldehyde 3-phosphate (R01068, EC 4.1.2.13). Catalysed by fructose-bisphosphate aldolase, class II: fbaA (LNP19_02665).
6. D-Fructose 1,6-bisphosphate <=> D-Fructose 6-phosphate. D-Fructose 1,6-bisphosphate + H2O <=> D-Fructose 6-phosphate + Orthophosphate (R00762, EC 3.1.3.11). Catalysed by fructose-1,6-bisphosphatase I: fbp (LNP19_05825).
7. D-Fructose 6-phosphate + D-Glyceraldehyde 3-phosphate <=> D-Erythrose 4-phosphate + D-Xylulose 5-phosphate. Reaction R01067.
8. D-Erythrose 4-phosphate + Glycerone phosphate <=> Sedoheptulose 1,7-bisphosphate. Sedoheptulose 1,7-bisphosphate <=> Glycerone phosphate + D-Erythrose 4-phosphate (R01829, EC 4.1.2.13). Catalysed by fructose-bisphosphate aldolase, class II: fbaA.
9. From the product of step 7: D-Erythrose 4-phosphate + D-Fructose 6-phosphate <=> Sedoheptulose 7-phosphate + D-Glyceraldehyde 3-phosphate. Reaction R08575 (fsa), as in step 2 of reaction sequence 2.
10. From the product of step 8: Sedoheptulose 1,7-bisphosphate <=> Sedoheptulose 7-phosphate. Reaction R01845.
11. Sedoheptulose 7-phosphate + D-Glyceraldehyde 3-phosphate <=> D-Ribose 5-phosphate + D-Xylulose 5-phosphate. Reaction R01641.
12. D-Ribose 5-phosphate <=> D-Ribulose 5-phosphate. Reaction R01056 (rpiB), as in step 5 of reaction sequence 2.
13. From the product of step 11: D-Xylulose 5-phosphate <=> D-Ribulose 5-phosphate. Reaction R01529 (rpe), as in step 4 of reaction sequence 2.
14. D-Ribulose 5-phosphate <=> D-Ribulose 1,5-bisphosphate. Reaction R01523.

## Reaction sequence 4 (genes listed for only part of it)
1. beta-D-Glucose 6-phosphate <=> D-Glucono-1,5-lactone 6-phosphate. Reaction R02736 or R10907.
2. D-Glucono-1,5-lactone 6-phosphate <=> 6-Phospho-D-gluconate. Reaction R02035.
3. 6-Phospho-D-gluconate <=> D-Ribulose 5-phosphate. Reaction R01528 or R10221.
4. D-Ribulose 5-phosphate <=> D-Xylulose 5-phosphate. Reaction R01529 (rpe), as in step 4 of reaction sequence 2.
5. From the product of step 3: D-Ribulose 5-phosphate <=> D-Ribose 5-phosphate. Reaction R01056 (rpiB), as in step 5 of reaction sequence 2.
6. D-Ribose 5-phosphate + D-Xylulose 5-phosphate <=> Sedoheptulose 7-phosphate + D-Glyceraldehyde 3-phosphate. Reaction R01641.
7. Sedoheptulose 7-phosphate + D-Glyceraldehyde 3-phosphate <=> D-Erythrose 4-phosphate + D-Fructose 6-phosphate. Reaction R08575 (fsa), as in step 2 of reaction sequence 2.
8. D-Erythrose 4-phosphate + D-Xylulose 5-phosphate <=> D-Fructose 6-phosphate + D-Glyceraldehyde 3-phosphate. Reaction R01067.
9. D-Fructose 6-phosphate <=> alpha-D-Glucose 6-phosphate. alpha-D-Glucose 6-phosphate <=> D-Fructose 6-phosphate (R13199, EC 5.3.1.9). Catalysed by glucose-6-phosphate isomerase: pgi (LNP19_03535).
10. alpha-D-Glucose 6-phosphate <=> beta-D-Glucose 6-phosphate (R02739, EC 5.3.1.9). Catalysed by glucose-6-phosphate isomerase: pgi.

## Further reactions
* Acetyl-CoA <=> Malonyl-CoA. ATP + Acetyl-CoA + HCO3- <=> ADP + Orthophosphate + Malonyl-CoA (R00742, EC 6.4.1.2). Catalysed by acetyl-CoA carboxylase, biotin carboxylase subunit: accC (LNP19_03150); acetyl-CoA carboxylase carboxyl transferase subunit beta: accD (LNP19_02670); acetyl-CoA carboxylase biotin carboxyl carrier protein: accB (LNP19_03155).
* Propanoyl-CoA <=> (S)-Methylmalonyl-CoA. ATP + Propanoyl-CoA + HCO3- <=> ADP + Orthophosphate + (S)-Methylmalonyl-CoA (R01859, EC 6.4.1.3). Catalysed by propionyl-CoA carboxylase beta subunit: LNP19_08265.
* (S)-Methylmalonyl-CoA <=> (R)-Methylmalonyl-CoA. (R)-Methylmalonyl-CoA <=> (S)-Methylmalonyl-CoA (R02765, EC 5.1.99.1). Catalysed by methylmalonyl-CoA/ethylmalonyl-CoA epimerase: mce (LNP19_03305).
* Succinate <=> Fumarate. Quinone + Succinate <=> Hydroquinone + Fumarate (R02164, EC 1.3.5.1). Catalysed by succinate dehydrogenase flavoprotein subunit: LNP19_03340.
* Fumarate <=> (S)-Malate. (S)-Malate <=> Fumarate + H2O (R01082, EC 4.2.1.2). Catalysed by fumarate hydratase, class II: fumC (LNP19_09595).
* (S)-3-Hydroxybutanoyl-CoA <=> Acetoacetyl-CoA. (S)-3-Hydroxybutanoyl-CoA + NAD+ <=> Acetoacetyl-CoA + NADH + H+ (R01975, EC 1.1.1.35). Catalysed by 3-hydroxyacyl-CoA dehydrogenase: LNP19_09195.
* Pyruvate <=> Oxaloacetate. ATP + Pyruvate + HCO3- <=> ADP + Orthophosphate + Oxaloacetate (R00344, EC 6.4.1.1). Catalysed by pyruvate carboxylase subunit A: accC (LNP19_08260).
* Oxaloacetate <=> (S)-Malate. (S)-Malate + NAD+ <=> Oxaloacetate + NADH + H+ (R00342, EC 1.1.1.37). Catalysed by malate dehydrogenase: mdh (LNP19_15165).
* Succinate <=> Succinyl-CoA. ATP + Succinate + CoA <=> ADP + Orthophosphate + Succinyl-CoA (R00405, EC 6.2.1.5). Catalysed by succinyl-CoA synthetase alpha subunit: sucD (LNP19_12045); succinyl-CoA synthetase beta subunit: sucC (LNP19_07840).
* (2S)-Ethylmalonyl-CoA <=> (2R)-Ethylmalonyl-CoA (R09979, EC 5.1.99.1). Catalysed by methylmalonyl-CoA/ethylmalonyl-CoA epimerase: mce.
* 2-Oxoglutarate <=> L-Glutamate. L-Glutamate + NADP+ + H2O <=> 2-Oxoglutarate + Ammonia + NADPH + H+ (R00248, EC 1.4.1.13, 1.4.1.4). Catalysed by glutamate dehydrogenase (NADP+): gdhA (LNP19_03605), gdhA (LNP19_03610); glutamate synthase (NADPH) large chain: gltB (LNP19_07835).
* L-2-Aminoadipate 6-semialdehyde <=> L-2-Aminoadipate (R13037). Catalysed by L-aminoadipate-semialdehyde dehydrogenase: LNP19_03765.
* 2-Phospho-D-glycerate <=> Phosphoenolpyruvate. 2-Phospho-D-glycerate <=> Phosphoenolpyruvate + H2O (R00658, EC 4.2.1.11). Catalysed by enolase 1/2/3: eno (LNP19_01775).
* 3-Oxoadipyl-CoA <=> Succinyl-CoA. Succinyl-CoA + Acetyl-CoA <=> CoA + 3-Oxoadipyl-CoA (R00829, EC 2.3.1.174). Catalysed by 3-oxoadipyl-CoA thiolase: pcaF (LNP19_12800).
* Benzoate <=> (1R,6S)-1,6-Dihydroxycyclohexa-2,4-diene-1-carboxylate. Benzoate + NADH + H+ + Oxygen <=> (1R,6S)-1,6-Dihydroxycyclohexa-2,4-diene-1-carboxylate + NAD+ (R05621, EC 1.14.12.10). Catalysed by benzoate/toluate 1,2-dioxygenase subunit beta: benB (LNP19_12830).
* Toluate <=> cis-1,2-Dihydroxy-4-methylcyclohexa-3,5-diene-1-carboxylate. Toluate + Oxygen + NADH + H+ <=> cis-1,2-Dihydroxy-4-methylcyclohexa-3,5-diene-1-carboxylate + NAD+ (R05290, EC 1.14.12.-). Catalysed by benzoate/toluate 1,2-dioxygenase subunit beta: benB.
* o-Toluate <=> 1,2-Dihydroxy-6-methylcyclohexa-3,5-dienecarboxylate. o-Toluate + Oxygen + NADH + H+ <=> 1,2-Dihydroxy-6-methylcyclohexa-3,5-dienecarboxylate + NAD+ (R05428, EC 1.14.12.-). Catalysed by benzoate/toluate 1,2-dioxygenase subunit beta: benB.
* m-Methylbenzoate <=> 1,6-Dihydroxy-5-methylcyclohexa-2,4-dienecarboxylate. m-Methylbenzoate + NADH + Oxygen + H+ <=> 1,6-Dihydroxy-5-methylcyclohexa-2,4-dienecarboxylate + NAD+ (R05665, EC 1.14.12.-). Catalysed by benzoate/toluate 1,2-dioxygenase subunit beta: benB.
* Acetyl phosphate <=> Acetyl-CoA. Acetyl-CoA + Orthophosphate <=> CoA + Acetyl phosphate (R00230, EC 2.3.1.8). Catalysed by phosphate acetyltransferase: pta (LNP19_14000).
* Acetate <=> Acetyl-CoA. ATP + Acetate + CoA <=> AMP + Diphosphate + Acetyl-CoA (R00235, EC 6.2.1.1). Catalysed by acetyl-CoA synthetase: acs (LNP19_12320).
* 5,10-Methylenetetrahydrofolate <=> 5-Methyltetrahydrofolate. 5-Methyltetrahydrofolate + NAD+ <=> 5,10-Methylenetetrahydrofolate + NADH + H+ (R07168, EC 1.5.1.54). Catalysed by methylenetetrahydrofolate reductase (NADH): metF (LNP19_02475).
* (2R)-3-Sulfolactate <=> 3-Sulfopyruvate. (2R)-3-Sulfolactate + NAD+ <=> 3-Sulfopyruvate + NADH + H+ (R07136, EC 1.1.1.37). Catalysed by malate dehydrogenase: mdh.
* L-Aspartate <=> 4-Phospho-L-aspartate. ATP + L-Aspartate <=> ADP + 4-Phospho-L-aspartate (R00480, EC 2.7.2.4). Catalysed by bifunctional aspartokinase / homoserine dehydrogenase 1: thrA (LNP19_02550), thrA (LNP19_09740).
* D-Fructose 6-phosphate <=> D-Fructose 1,6-bisphosphate. ATP + D-Fructose 6-phosphate <=> ADP + D-Fructose 1,6-bisphosphate (R00756, EC 2.7.1.11). Catalysed by 6-phosphofructokinase 1: pfkA (LNP19_14230).
* Oxaloacetate <=> Phosphoenolpyruvate. ATP + Oxaloacetate <=> ADP + Phosphoenolpyruvate + CO2 (R00341, EC 4.1.1.49). Catalysed by phosphoenolpyruvate carboxykinase (ATP): pckA (LNP19_05510).
* Sulfate <=> Adenylyl sulfate. ATP + Sulfate <=> Diphosphate + Adenylyl sulfate (R00529, EC 2.7.7.4). Catalysed by sulfate adenylyltransferase subunit 1: LNP19_02515.
* Adenylyl sulfate <=> 3'-Phosphoadenylyl sulfate. ATP + Adenylyl sulfate <=> ADP + 3'-Phosphoadenylyl sulfate (R00509, EC 2.7.1.25). Catalysed by adenylylsulfate kinase: cysC (LNP19_09820).
* 3'-Phosphoadenylyl sulfate <=> Sulfite. Thioredoxin + 3'-Phosphoadenylyl sulfate <=> Thioredoxin disulfide + Sulfite + Adenosine 3',5'-bisphosphate (R02021, EC 1.8.4.8). Catalysed by phosphoadenosine phosphosulfate reductase: LNP19_02525.
* Sulfite <=> Hydrogen sulfide. Hydrogen sulfide + 3 NADP+ + 3 H2O <=> Sulfite + 3 NADPH + 3 H+ (R00858, EC 1.8.1.2). Catalysed by sulfite reductase (NADPH) flavoprotein alpha-component: LNP19_10335.
* Nitrite <=> Nitric oxide. Nitric oxide + H2O + Ferricytochrome c <=> Nitrite + Ferrocytochrome c + H+ (R00783, EC 1.7.2.1). Catalysed by nitrite reductase (NO-forming): nirK (LNP19_09985).
* Nitrite <=> Nitric oxide. Nitric oxide + H2O + Oxidized azurin <=> Nitrite + Reduced azurin + H+ (R00785, EC 1.7.2.1). Catalysed by nitrite reductase (NO-forming): nirK.
* Thiosulfate <=> Tetrathionate. 2 Thiosulfate + Decylubiquinone <=> Tetrathionate + Decylubiquinol (R07177, EC 1.8.5.2). Catalysed by thiosulfate dehydrogenase (quinone): LNP19_11075.
* Fumarate + Acetoacetate <=> 4-Fumarylacetoacetate. Acetoacetate + Fumarate <=> 4-Fumarylacetoacetate + H2O (R01364, EC 3.7.1.2). Catalysed by fumarylacetoacetase: fahA (LNP19_10270).
* Pyruvate <=> Phosphoenolpyruvate. ATP + Pyruvate <=> ADP + Phosphoenolpyruvate (R00200, EC 2.7.1.40). Catalysed by pyruvate kinase: pyk (LNP19_03495).
* Pyruvate <=> Acetyl-CoA. Pyruvate + CoA + NAD+ <=> Acetyl-CoA + CO2 + NADH + H+ (R00209, EC 1.2.1.104). Catalysed by pyruvate dehydrogenase E1 component subunit alpha: pdhA (LNP19_02210); dihydrolipoyl dehydrogenase: lpdA (LNP19_09000), lpdA (LNP19_14150).
* 4-Methylcatechol <=> 3-Methyl-cis,cis-hexadienedioate. 4-Methylcatechol + Oxygen <=> 3-Methyl-cis,cis-hexadienedioate (R05299, EC 1.13.11.1). Catalysed by catechol 1,2-dioxygenase: catA.
* 3-Methyl-cis,cis-hexadienedioate <=> 3-Methylmuconolactone (R09229, EC 5.5.1.1). Catalysed by muconate cycloisomerase: LNP19_12850.
* L-Glutamate <=> L-Glutamine. 2 L-Glutamate + NADP+ <=> L-Glutamine + 2-Oxoglutarate + NADPH + H+ (R00114, EC 1.4.1.13). Catalysed by glutamate synthase (NADPH) large chain: gltB.
* 2-Oxoglutarate <=> Succinyl-CoA. 2-Oxoglutarate + CoA + NAD+ <=> Succinyl-CoA + CO2 + NADH + H+ (R08549, EC 1.2.1.105). Catalysed by dihydrolipoyl dehydrogenase: lpdA.
* L-Glutamate <=> L-Glutamyl-tRNA(Glu). tRNA(Glu) + L-Glutamate + ATP <=> L-Glutamyl-tRNA(Glu) + Diphosphate + AMP (R05578, EC 6.1.1.17). Catalysed by glutamyl-tRNA synthetase: gltX (LNP19_04245).
* L-Glutamyl-tRNA(Glu) <=> (S)-4-Amino-5-oxopentanoate. L-Glutamyl-tRNA(Glu) + NADPH + H+ <=> (S)-4-Amino-5-oxopentanoate + tRNA(Glu) + NADP+ (R04109, EC 1.2.1.70). Catalysed by glutamyl-tRNA reductase: hemA (LNP19_04455).
* (S)-4-Amino-5-oxopentanoate <=> 5-Aminolevulinate. 5-Aminolevulinate <=> (S)-4-Amino-5-oxopentanoate (R02272, EC 5.4.3.8). Catalysed by glutamate-1-semialdehyde 2,1-aminomutase: hemL (LNP19_07270).
* 5-Aminolevulinate <=> Porphobilinogen. 2 5-Aminolevulinate <=> Porphobilinogen + 2 H2O (R00036, EC 4.2.1.24). Catalysed by porphobilinogen synthase: hemB (LNP19_04495).
* Porphobilinogen <=> Hydroxymethylbilane. 4 Porphobilinogen + H2O <=> Hydroxymethylbilane + 4 Ammonia (R00084, EC 2.5.1.61). Catalysed by hydroxymethylbilane synthase: hemC (LNP19_04460).
* Uroporphyrinogen III <=> Precorrin 2. 2 S-Adenosyl-L-methionine + Uroporphyrinogen III <=> 2 S-Adenosyl-L-homocysteine + Precorrin 2 (R03194, EC 2.1.1.107). Catalysed by uroporphyrin-III C-methyltransferase: cobA (LNP19_02505).
* 3-Phospho-D-glycerate <=> 3-Phosphonooxypyruvate. 3-Phospho-D-glycerate + NAD+ <=> 3-Phosphonooxypyruvate + NADH + H+ (R01513, EC 1.1.1.95). Catalysed by D-3-phosphoglycerate dehydrogenase / 2-oxoglutarate reductase: serA (LNP19_07100).
* Glycerone phosphate <=> Methylglyoxal. Glycerone phosphate <=> Methylglyoxal + Orthophosphate (R01016, EC 4.2.3.3). Catalysed by methylglyoxal synthase: LNP19_14215.
* 2-Phospho-D-glycerate <=> 3-Phospho-D-glycerate (R01518, EC 5.4.2.12). Catalysed by 2,3-bisphosphoglycerate-independent phosphoglycerate mutase: gpmI (LNP19_06690).
* alpha-D-Glucose 6-phosphate <=> beta-D-Fructose 6-phosphate (R02740, EC 5.3.1.9). Catalysed by glucose-6-phosphate isomerase: pgi.
* Toluate <=> cis-1,2-Dihydroxy-4-methylcyclohexa-3,5-diene-1-carboxylate. Toluate + Oxygen + NADPH + H+ <=> cis-1,2-Dihydroxy-4-methylcyclohexa-3,5-diene-1-carboxylate + NADP+ (R05291, EC 1.14.12.-). Catalysed by benzoate/toluate 1,2-dioxygenase subunit beta: benB.
* Benzoate <=> (1R,6S)-1,6-Dihydroxycyclohexa-2,4-diene-1-carboxylate. Benzoate + NADPH + H+ + Oxygen <=> (1R,6S)-1,6-Dihydroxycyclohexa-2,4-diene-1-carboxylate + NADP+ (R05622, EC 1.14.12.10). Catalysed by benzoate/toluate 1,2-dioxygenase subunit beta: benB.
* L-Aspartate 4-semialdehyde <=> (2S,4S)-4-Hydroxy-2,3,4,5-tetrahydrodipicolinate. L-Aspartate 4-semialdehyde + Pyruvate <=> (2S,4S)-4-Hydroxy-2,3,4,5-tetrahydrodipicolinate + H2O (R10147, EC 4.3.3.7). Catalysed by 4-hydroxy-tetrahydrodipicolinate synthase: dapA (LNP19_13790).
* 3-Hydroxypimeloyl-CoA <=> 3-Oxopimeloyl-CoA. 3-Hydroxypimeloyl-CoA + NAD+ <=> 3-Oxopimeloyl-CoA + NADH + H+ (R05305, EC 1.1.1.35). Catalysed by 3-hydroxyacyl-CoA dehydrogenase: LNP19_09195.
* 5-Hydroxyisourate <=> 5-Hydroxy-2-oxo-4-ureido-2,5-dihydro-1H-imidazole-5-carboxylate. 5-Hydroxyisourate + H2O <=> 5-Hydroxy-2-oxo-4-ureido-2,5-dihydro-1H-imidazole-5-carboxylate (R06601, EC 3.5.2.17). Catalysed by 5-hydroxyisourate hydrolase: uraH (LNP19_08985).
* D-Fructose 1-phosphate <=> Glycerone phosphate. D-Fructose 1-phosphate <=> Glycerone phosphate + D-Glyceraldehyde (R02568, EC 4.1.2.13). Catalysed by fructose-bisphosphate aldolase, class II: fbaA.
* Butanoyl-CoA <=> Crotonoyl-CoA. Butanoyl-CoA + NAD+ <=> Crotonoyl-CoA + NADH + H+ (R01171, EC 1.3.1.44). Catalysed by enoyl-[acyl-carrier protein] reductase / trans-2-enoyl-CoA reductase (NAD+): LNP19_13760.
* Pyridoxamine <=> Pyridoxal. Pyridoxamine + H2O + Oxygen <=> Pyridoxal + Ammonia + Hydrogen peroxide (R01710, EC 1.4.3.5). Catalysed by pyridoxamine 5'-phosphate oxidase: pdxH (LNP19_11725).
* Pyridoxine <=> Pyridoxal. Pyridoxine + Oxygen <=> Pyridoxal + Hydrogen peroxide (R01711, EC 1.4.3.5). Catalysed by pyridoxamine 5'-phosphate oxidase: pdxH.
* L-Homoserine <=> O-Phospho-L-homoserine. ATP + L-Homoserine <=> ADP + O-Phospho-L-homoserine (R01771, EC 2.7.1.39). Catalysed by homoserine kinase: LNP19_09735.
* O-Phospho-L-homoserine <=> L-Threonine. O-Phospho-L-homoserine + H2O <=> L-Threonine + Orthophosphate (R01466, EC 4.2.3.1). Catalysed by threonine synthase: thrC (LNP19_09730).
* L-Homoserine <=> L-Aspartate 4-semialdehyde. L-Homoserine + NAD+ <=> L-Aspartate 4-semialdehyde + NADH + H+ (R01773, EC 1.1.1.3). Catalysed by bifunctional aspartokinase / homoserine dehydrogenase 1: thrA.
* L-Homoserine <=> L-Aspartate 4-semialdehyde. L-Homoserine + NADP+ <=> L-Aspartate 4-semialdehyde + NADPH + H+ (R01775, EC 1.1.1.3). Catalysed by bifunctional aspartokinase / homoserine dehydrogenase 1: thrA.
* LL-2,6-Diaminoheptanedioate <=> meso-2,6-Diaminoheptanedioate (R02735, EC 5.1.1.7). Catalysed by diaminopimelate epimerase: dapF (LNP19_00095).
* meso-2,6-Diaminoheptanedioate <=> L-Lysine. meso-2,6-Diaminoheptanedioate <=> L-Lysine + CO2 (R00451, EC 4.1.1.20). Catalysed by diaminopimelate decarboxylase: lysA (LNP19_07825).
* D-Allose 6-phosphate <=> D-Allulose 6-phosphate (R09030, EC 5.3.1.6). Catalysed by ribose 5-phosphate isomerase B: rpiB.
* O-Phospho-L-serine <=> 3-Phosphonooxypyruvate. O-Phospho-L-serine + 2-Oxoglutarate <=> 3-Phosphonooxypyruvate + L-Glutamate (R04173, EC 2.6.1.52). Catalysed by phosphoserine aminotransferase: serC (LNP19_14525).
* 2,3,4,5-Tetrahydrodipicolinate <=> (2S,4S)-4-Hydroxy-2,3,4,5-tetrahydrodipicolinate. 2,3,4,5-Tetrahydrodipicolinate + NAD+ + H2O <=> (2S,4S)-4-Hydroxy-2,3,4,5-tetrahydrodipicolinate + NADH + H+ (R04198, EC 1.17.1.8). Catalysed by 4-hydroxy-tetrahydrodipicolinate reductase: dapB (LNP19_00825).
* 2,3,4,5-Tetrahydrodipicolinate <=> (2S,4S)-4-Hydroxy-2,3,4,5-tetrahydrodipicolinate. 2,3,4,5-Tetrahydrodipicolinate + NADP+ + H2O <=> (2S,4S)-4-Hydroxy-2,3,4,5-tetrahydrodipicolinate + NADPH + H+ (R04199, EC 1.17.1.8). Catalysed by 4-hydroxy-tetrahydrodipicolinate reductase: dapB.
* 3-Chloro-cis,cis-muconate <=> Protoanemonin. 3-Chloro-cis,cis-muconate <=> Protoanemonin + Hydrochloric acid + CO2 (R05390, EC 5.5.1.1). Catalysed by muconate cycloisomerase: LNP19_12850.
* N-Succinyl-LL-2,6-diaminoheptanedioate <=> N-Succinyl-2-L-amino-6-oxoheptanedioate. N-Succinyl-LL-2,6-diaminoheptanedioate + 2-Oxoglutarate <=> N-Succinyl-2-L-amino-6-oxoheptanedioate + L-Glutamate (R04475, EC 2.6.1.17). Catalysed by acetylornithine/N-succinyldiaminopimelate aminotransferase: LNP19_08675.
* 4-Methylmuconolactone <=> 3-Methyl-cis,cis-hexadienedioate (R05300, EC 5.5.1.1). Catalysed by muconate cycloisomerase: LNP19_12850.
* 4-Chlorocatechol <=> 3-Chloro-cis,cis-muconate. 4-Chlorocatechol + Oxygen <=> 3-Chloro-cis,cis-muconate (R04258, EC 1.13.11.1). Catalysed by catechol 1,2-dioxygenase: catA.
* 2-Fluorobenzoate <=> 2-Fluorocyclohexadiene-cis,cis-1,2-diol-1-carboxylate. 2-Fluorobenzoate + NADH + H+ + Oxygen <=> 2-Fluorocyclohexadiene-cis,cis-1,2-diol-1-carboxylate + NAD+ (R08100, EC 1.14.12.10). Catalysed by benzoate/toluate 1,2-dioxygenase subunit beta: benB.
* 2-Fluorobenzoate <=> 6-Fluorocyclohexadiene-cis,cis-1,2-diol-1-carboxylate. 2-Fluorobenzoate + NADH + H+ + Oxygen <=> 6-Fluorocyclohexadiene-cis,cis-1,2-diol-1-carboxylate + NAD+ (R08101, EC 1.14.12.10). Catalysed by benzoate/toluate 1,2-dioxygenase subunit beta: benB.
* 3-Fluorocatechol <=> 2-Fluoro-cis,cis-muconate. 3-Fluorocatechol + Oxygen <=> 2-Fluoro-cis,cis-muconate (R08114, EC 1.13.11.1). Catalysed by catechol 1,2-dioxygenase: catA.
* 4-Fluorocatechol <=> 3-Fluoro-cis,cis-muconate. 4-Fluorocatechol + Oxygen <=> 3-Fluoro-cis,cis-muconate (R08115, EC 1.13.11.1). Catalysed by catechol 1,2-dioxygenase: catA.
* 3-Fluoro-cis,cis-muconate <=> 4-Fluoromuconolactone (R08116, EC 5.5.1.1). Catalysed by muconate cycloisomerase: LNP19_12850.
* 3-Fluorobenzoate <=> 3-Fluorocyclohexadiene-cis,cis-1,2-diol-1-carboxylate. 3-Fluorobenzoate + NADH + Oxygen + H+ <=> 3-Fluorocyclohexadiene-cis,cis-1,2-diol-1-carboxylate + NAD+ (R08108, EC 1.14.12.10). Catalysed by benzoate/toluate 1,2-dioxygenase subunit beta: benB.
* 3-Fluorobenzoate <=> 5-Fluorocyclohexadiene-cis,cis-1,2-diol-1-carboxylate. 3-Fluorobenzoate + NADH + H+ + Oxygen <=> 5-Fluorocyclohexadiene-cis,cis-1,2-diol-1-carboxylate + NAD+ (R08109, EC 1.14.12.10). Catalysed by benzoate/toluate 1,2-dioxygenase subunit beta: benB.
* 4-Fluorobenzoate <=> 4-Fluorocyclohexadiene-cis,cis-1,2-diol-1-carboxylate. 4-Fluorobenzoate + NADH + H+ + Oxygen <=> 4-Fluorocyclohexadiene-cis,cis-1,2-diol-1-carboxylate + NAD+ (R08110, EC 1.14.12.10). Catalysed by benzoate/toluate 1,2-dioxygenase subunit beta: benB.
* Tetrachlorocatechol <=> Tetrachloro-cis,cis-muconate. Tetrachlorocatechol + Oxygen <=> Tetrachloro-cis,cis-muconate (R09134, EC 1.13.11.1). Catalysed by catechol 1,2-dioxygenase: catA.

## Other genes on the map
* LNP19_05355: 2Fe-2S iron-sulfur cluster-binding protein [K04755]

The pathway described above: Microbial metabolism in diverse environments - Flavobacterium acetivorans
KEGG pathway fav01120
Class: Pathway map

## Modules complete in this genome
* Pentose phosphate pathway, non-oxidative phase, fructose-6P => ribose-5P (M00007)
* Catechol ortho-cleavage, catechol => 3-oxoadipate (M00568)
* Phosphate acetyltransferase-acetate kinase pathway, acetyl-CoA => acetate (M00579)
